One subsystem of 2702.492 (emmamglass/bacterialvaginosis_interactions), a genome-scale metabolic model of Gardnerella vaginalis: 6 reactions and 3 genes.
The model file names no subsystems; reactions are grouped by the subsystem or pathway that their identifiers have in BiGG, VMH, KEGG or MetaCyc, so a group may be only a fragment of its pathway.
The model names genes by KEGG entries, such as vir:X953_15095. These are probably homologs, not this organism's own genes.

1. Sulfatide sulfohydrolase, EC 3.1.6.1, 3.1.6.8
   Sulfatide + H2O ⇌ Cerebroside + Sulfate + H+  (cytosol)
   Genes: vir:X953_15095

2. Acylneuraminyl hydrolase, EC 3.2.1.18
   5-acetamido-3,5-dideoxy-D-glycero-beta-D-galacto-non-2-ulopyranosonate + Cerebroside ⇌ GM4 + H2O  (cytosol)
   Genes: gvh:HMPREF9231_0063

3. R06099, EC 3.2.1.23
   LacCer + H2O ⇌ alpha-D-Galactose + Glucocerebroside  (cytosol)
   Genes: bbf:BBB_0459

4. D-3-Oxosphinganine Reductase, EC 1.1.1.102
   Sphinganine + NADP ⇌ 3-Dehydrosphinganine + NADPH + H+  (cytosol)

5. Palmitoyl-CoA:L-serine C-palmitoyltransferase (decarboxylating), EC 2.3.1.50
   L-Serine + H+ + Palmitoyl-CoA ⇌ 3-Dehydrosphinganine + CoA + CO2  (cytosol)

6. Sphinganine Kinase, EC 2.7.1.91
   ATP + Sphinganine ⇌ Sphinganine 1-phosphate + ADP + H+  (cytosol)

Subsystem: Sphingolipid metabolism